Model Exported from COBRA Toolbox (emilpaulitz/PCM): MetaCyc:L-phenylalanine biosynthesis II
Organism: Arabidopsis thaliana
3 reactions and 3 genes.

1. Chorismate pyruvatemutase, EC 5.4.99.5
   Chorismate <=> Prephenate  (chloroplast)

2. L-arogenate:2-oxoglutarate aminotransferase, EC 2.6.1.57, 2.6.1.78
   Oxaloacetate + Arogenate <=> Aspartate + Prephenate  (chloroplast)
   Genes: AAT
   Note: Imported from aragem model, gpr from Uniprot

3. AGN dehydratase, EC 4.2.1.91
   H+, proton + Arogenate => H2O, water + CO2, carbon dioxide + Phenylalanine  (chloroplast)
   Genes: LOC100829551 or LOC100842822